Reactions with no subsystem in an organism or community that the file does not name
Subsystem of MGYG000320354.gff (ParkinsonLab/ChickenGIT_modeling), a genome-scale metabolic model of an organism or community that the file does not name. It holds 85 reactions and 2 genes.

- H2O [cytosol] + ATP [cytosol] + Na+ [cytosol] + K+ [extracellular space] => ADP [cytosol] + Phosphate [cytosol] + H+ [cytosol] + Na+ [extracellular space] + K+ [cytosol]. Na+/K+-exchanging ATPase, encoded by MGYG000320354_4_45902_43518 or MGYG000320354_6_56262_53647.
- Glycine + Oxaloacetate <=> Glyoxalate + L-Aspartate in the cytosol. Glycine:oxaloacetate aminotransferase (EC 2.6.1.35), no gene assigned.
- 36.5027 H2O + 41.3099 ATP + 0.131708 L-Methionine + 0.0051655 S-Adenosyl-L-methionine + 0.0051655 CoA + 0.302882 L-Glutamate + 0.302882 L-Glutamine + 0.0051655 NADP + 0.0434227 UTP + 0.310489 L-Alanine + 0.475006 Glycine + 0.065235 GTP + 0.0401912 CTP + 0.0051655 NAD + 0.0051655 Tetrahydrofolate + 0.0051655 10-Formyltetrahydrofolate + 0.0142772 dATP + 0.0277901 dGTP + 0.37563 L-Lysine + 0.0051655 TPP + 0.00729445 Mn2+ + 0.00729445 Zn2+ + 0.00729445 Co2+ + 0.00729445 fe3 + 0.00729445 Ca2+ + 0.00729445 Cu2+ + 0.00729445 Fe2+ + 0.128855 L-Tyrosine + 0.224427 L-Arginine + 0.172124 L-Aspartate + 0.172124 L-Asparagine + 0.0660919 L-Cysteine + 0.0950963 L-Histidine + 0.313818 L-Isoleucine + 0.403208 L-Leucine + 0.204457 L-Phenylalanine + 0.186864 L-Proline + 0.25153 L-Serine + 0.216819 L-Threonine + 0.063239 L-Tryptophan + 0.357086 L-Valine + 0.0051655 ACP + 0.00729445 K+ + 0.00729445 Mg + 0.0277901 dCTP + 0.0142772 TTP + 0.00729445 Sulfate + 0.00729445 Cl- + 0.0051655 GSH + 0.0051655 FAD + 0.0051655 Putrescine + 0.0051655 Spermidine + 0.0051655 5-Methyltetrahydrofolate + 0.0051655 Pyridoxal phosphate + 0.0051655 Riboflavin + 0.0051655 Heme + 0.0051655 Calomide + 0.0051655 Siroheme + 0.00868943 Phosphatidylglycerol dioctadecanoyl + 0.00868943 Stearoylcardiolipin (B. subtilis) + 0.00868943 Diisoheptadecanoylphosphatidylglycerol + 0.00868943 Isoheptadecanoylcardiolipin (B. subtilis) + 0.00868943 Dianteisoheptadecanoylphosphatidylglycerol + 0.00868943 Anteisoheptadecanoylcardiolipin (B. subtilis) + 0.00868943 phosphatidylethanolamine dioctadecanoyl + 0.00868943 Dianteisoheptadecanoylphosphatidylethanolamine + 0.00868943 Diisoheptadecanoylphosphatidylethanolamine + 0.00189232 Bactoprenyl diphosphate + 0.00189232 tcam + 0.00189232 Peptidoglycan polymer (n subunits) + 0.00189232 glycerol teichoic acid (n=45), linked, unsubstituted + 0.00189232 glycerol teichoic acid (n=45), linked, D-ala substituted + 0.00189232 glycerol teichoic acid (n=45), linked, glucose substituted + 0.00189232 Stearoyllipoteichoic acid (n=24), linked, unsubstituted + 0.00189232 Isoheptadecanoyllipoteichoic acid (n=24), linked, unsubstituted + 0.00189232 Anteisoheptadecanoyllipoteichoic acid (n=24), linked, unsubstituted + 0.00189232 Stearoyllipoteichoic acid (n=24), linked, glucose substituted + 0.00189232 Isoheptadecanoyllipoteichoic acid (n=24), linked, glucose substituted + 0.00189232 Anteisoheptadecanoyllipoteichoic acid (n=24), linked, glucose substituted + 0.00189232 Stearoyllipoteichoic acid (n=24), linked, N-acetyl-D-glucosamine + 0.00189232 Isoheptadecanoyllipoteichoic acid (n=24), linked, N-acetyl-D-glucosamine + 0.00189232 Anteisoheptadecanoyllipoteichoic acid (n=24), linked, N-acetyl-D-glucosamine + 0.00189232 Stearoyllipoteichoic acid (n=24), linked, D-alanine substituted + 0.00189232 Isoheptadecanoyllipoteichoic acid (n=24), linked, D-alanine substituted + 0.00189232 Anteisoheptadecanoyllipoteichoic acid (n=24), linked, D-alanine substituted => 41.257 ADP + 41.2497 Phosphate + 41.257 H+ + 0.285899 PPi + 0.0051655 apo-ACP + 0.0051655 Dimethylbenzimidazole + 0.0051655 Cobinamide + 0.00756929 Peptidoglycan polymer (n-1 subunits) + Biomass in the cytosol. Bacterial Gram-positive biomass reaction, no gene assigned.
- Peptidoglycan polymer (n-1 subunits) + Prenol-45n teichoic acid <=> H+ + glycerol teichoic acid (n=45), linked, unsubstituted + Undecaprenylphosphate in the cytosol. Teichoic acid (unsubstituted) export (EC 7.5.2.4, 3.6.3.40), no gene assigned.
- Peptidoglycan polymer (n-1 subunits) + Prenol-45n teichoic acid-glucose substituted <=> H+ + glycerol teichoic acid (n=45), linked, glucose substituted + Undecaprenylphosphate in the cytosol. Teichoic acid (glucose substituted) export (EC 7.5.2.4, 3.6.3.40), no gene assigned.
- Peptidoglycan polymer (n-1 subunits) + Prenol-45n teichoic acid-alanine substituted <=> H+ + glycerol teichoic acid (n=45), linked, D-ala substituted + Undecaprenylphosphate in the cytosol. Teichoic acid (D-alanine substituted) export (EC 7.5.2.4, 3.6.3.40), no gene assigned.
- Undecaprenyl-diphospho-N-acetylmuramoyl--N-acetylglucosamine-L-ala-D-glu-meso-2-6-diaminopimeloyl-D-ala-D-ala + Peptidoglycan polymer (n-1 subunits) <=> Bactoprenyl diphosphate + Peptidoglycan polymer (n subunits) in the cytosol. Peptidoglycan subunit synthesis, no gene assigned.
- PPi + L-Serine => Phosphate + H+ + phosphoserine in the cytosol. diphosphate:L-serine O-phosphotransferase (EC 2.7.1.80), no gene assigned.
- Putrescine + Carbamoylphosphate <=> Phosphate + H+ + N-Carbamoylputrescine in the cytosol. Carbamoyl-phosphate:putrescine carbamoyltransferase (EC 2.1.3.6), no gene assigned.
- NADP + S-Dihydroorotate <=> H+ + NADPH + Orotate in the cytosol. (S)-dihydroorotate:NADP+ oxidoreductase (EC 1.3.1.15), no gene assigned.
- L-Valine + 3MOP <=> L-Isoleucine + 3-Methyl-2-oxobutanoate in the cytosol. Valine:(S)-3-methyl-2-oxopentanoate aminotransferase (EC 2.6.1.32), no gene assigned.
- 17 H+ + 12 NADPH + 6 Malonyl-CoA + Isovaleryl-CoA => 5 H2O + 7 CoA + 12 NADP + 6 CO2 + fa11 in the cytosol. b-ketoacyl synthetase (Iso-C17:0), no gene assigned.
- ATP + CoA + fa11 => PPi + AMP + fa11coa in the cytosol. FACOAL170(ISO) (EC 6.2.1.3), no gene assigned.
- Glycerol-3-phosphate + fa11coa => CoA + 1-isoheptadecanoyl-sn-glycerol 3-phosphate in the cytosol. isoheptadecanoyl-glycerol-3-phosphate O-acyltransferase (EC 2.3.1.15), no gene assigned.
- fa11coa + 1-isoheptadecanoyl-sn-glycerol 3-phosphate => H+ + CoA + 1,2-diisoheptadecanoyl-sn-glycerol 3-phosphate in the cytosol. isoheptadecanoyl-1-acylglycerol-3-phosphate O-acyltransferase (EC 2.3.1.51), no gene assigned.
- CTP + 1,2-diisoheptadecanoyl-sn-glycerol 3-phosphate <=> H+ + PPi + CDP-1,2-diisoheptadecanoylglycerol in the cytosol. isoheptadecanoyl-phosphatidate cytidylyltransferase (EC 2.7.7.41), no gene assigned.
- L-Serine + CDP-1,2-diisoheptadecanoylglycerol => 2 H+ + CMP + Diisoheptadecanoylphosphatidylserine in the cytosol. isoheptadecanoyl-CDPdiacylglycerol-serine O-phosphatidyltransferase (EC 2.7.8.8), no gene assigned.
- 2 H+ + Diisoheptadecanoylphosphatidylserine <=> CO2 + Diisoheptadecanoylphosphatidylethanolamine in the cytosol. isoheptadecanoyl-phosphatidylserine decarboxylase (EC 4.1.1.65), no gene assigned.
- Glycerol-3-phosphate + CDP-1,2-diisoheptadecanoylglycerol <=> CMP + Diisoheptadecanoylphosphatidylglycerophosphate in the cytosol. isoheptadecanoyl-CDPdiacylglycerol:sn-glycerol-3-phosphate 3-phosphatidyltransferase (EC 2.7.8.5), no gene assigned.
- H2O + Diisoheptadecanoylphosphatidylglycerophosphate => Phosphate + H+ + Diisoheptadecanoylphosphatidylglycerol in the cytosol. isoheptadecanoyl-Phosphatidylglycerophosphate phosphohydrolase (EC 3.1.3.27), no gene assigned.
- 2 Diisoheptadecanoylphosphatidylglycerol <=> Glycerol + Isoheptadecanoylcardiolipin (B. subtilis) in the cytosol. isoheptadecanoyl-cardiolipin synthase, no gene assigned.
- 2 Phosphatidylglycerol dioctadecanoyl <=> Glycerol + Stearoylcardiolipin (B. subtilis) in the cytosol. stearoyl-cardiolipin synthase, no gene assigned.
- 2 Dianteisoheptadecanoylphosphatidylglycerol <=> Glycerol + Anteisoheptadecanoylcardiolipin (B. subtilis) in the cytosol. anteisoheptadecanoyl-cardiolipin synthase, no gene assigned.
- H2O + 1,2-diisoheptadecanoyl-sn-glycerol 3-phosphate => Phosphate + H+ + 1,2-Diisoheptadecanoyl-sn-glycerol in the cytosol. isoheptadecanoyl-phosphatidic acid phosphatase (EC 3.1.3.4), no gene assigned.
- UDP-glucose + 1,2-Diisoheptadecanoyl-sn-glycerol <=> UDP + Monoglucosyl-1,2 diisoheptadecanoylglycerol in the cytosol. isoheptadecanoyl-UDP-glucosyltransferase (monoglucosyl), no gene assigned.
- UDP-glucose + Monoglucosyl-1,2 diisoheptadecanoylglycerol <=> UDP + Diglucosyl-1,2 diisoheptadecanoylglycerol in the cytosol. isoheptadecanoyl-UDP-glucosyltransferase (diglucosyl), no gene assigned.
- 24 CDPglycerol + Diglucosyl-1,2 diisoheptadecanoylglycerol <=> 24 H+ + Isoheptadecanoyllipoteichoic acid (n=24), linked, unsubstituted + 24 CMP in the cytosol. isoheptadecanoyl-lipoteichoic acid synthesis (n=24), linked, unsubstituted (EC 2.7.8.12), no gene assigned.
- 24 UDP-glucose + Isoheptadecanoyllipoteichoic acid (n=24), linked, unsubstituted <=> 24 UDP + Isoheptadecanoyllipoteichoic acid (n=24), linked, glucose substituted in the cytosol. isoheptadecanoyl-lipoteichoic acid synthesis (n=24), linked, glucose substituted (EC 2.4.1.52), no gene assigned.
- 24 UDP-N-acetylglucosamine + Isoheptadecanoyllipoteichoic acid (n=24), linked, unsubstituted <=> 24 UDP + Isoheptadecanoyllipoteichoic acid (n=24), linked, N-acetyl-D-glucosamine in the cytosol. isoheptadecanoyl-lipoteichoic acid synthesis (n=24), linked, N-acetylglucosamine substituted (EC 2.7.8.-), no gene assigned.
- 24 ATP + 24 D-Alanine + Isoheptadecanoyllipoteichoic acid (n=24), linked, unsubstituted => 48 H+ + 24 PPi + 24 AMP + Isoheptadecanoyllipoteichoic acid (n=24), linked, D-alanine substituted in the cytosol. isoheptadecanoyl-lipoteichoic acid synthesis (n=24), unlinked, D-alanine substituted, no gene assigned.
- 17 H+ + 12 NADPH + 6 Malonyl-CoA + 2-Methylbutyryl-CoA => 5 H2O + 7 CoA + 12 NADP + 6 CO2 + fa12 in the cytosol. b-ketoacyl synthetase (Anteiso-C17:0), no gene assigned.
- ATP + CoA + fa12 => PPi + AMP + fa12coa in the cytosol. FACOAL170(anteiso) (EC 6.2.1.3), no gene assigned.
- Glycerol-3-phosphate + fa12coa => CoA + 1-anteisoheptadecanoyl-sn-glycerol 3-phosphate in the cytosol. anteisoheptadecanoyl-glycerol-3-phosphate O-acyltransferase (EC 2.3.1.15), no gene assigned.
- fa12coa + 1-anteisoheptadecanoyl-sn-glycerol 3-phosphate => H+ + CoA + 1,2-dianteisoheptadecanoyl-sn-glycerol 3-phosphate in the cytosol. anteisoheptadecanoyl-1-acylglycerol-3-phosphate O-acyltransferase (EC 2.3.1.51), no gene assigned.
- CTP + 1,2-dianteisoheptadecanoyl-sn-glycerol 3-phosphate <=> H+ + PPi + CDP-1,2-dianteisoheptadecanoylglycerol in the cytosol. anteisoheptadecanoyl-phosphatidate cytidylyltransferase (EC 2.7.7.41), no gene assigned.
- L-Serine + CDP-1,2-dianteisoheptadecanoylglycerol => 2 H+ + CMP + Dianteisoheptadecanoylphosphatidylserine in the cytosol. anteisoheptadecanoyl-CDPdiacylglycerol-serine O-phosphatidyltransferase (EC 2.7.8.8), no gene assigned.
- 2 H+ + Dianteisoheptadecanoylphosphatidylserine <=> CO2 + Dianteisoheptadecanoylphosphatidylethanolamine in the cytosol. anteisoheptadecanoyl-phosphatidylserine decarboxylase (EC 4.1.1.65), no gene assigned.
- Glycerol-3-phosphate + CDP-1,2-dianteisoheptadecanoylglycerol <=> CMP + Dianteisoheptadecanoylphosphatidylglycerophosphate in the cytosol. anteisoheptadecanoyl-CDPdiacylglycerol:sn-glycerol-3-phosphate 3-phosphatidyltransferase (EC 2.7.8.5), no gene assigned.
- H2O + Dianteisoheptadecanoylphosphatidylglycerophosphate => Phosphate + H+ + Dianteisoheptadecanoylphosphatidylglycerol in the cytosol. anteisoheptadecanoyl-Phosphatidylglycerophosphate phosphohydrolase (EC 3.1.3.27), no gene assigned.
- H2O + 1,2-dianteisoheptadecanoyl-sn-glycerol 3-phosphate => Phosphate + H+ + 1,2-Dianteisoheptadecanoyl-sn-glycerol in the cytosol. anteisoheptadecanoyl-phosphatidic acid phosphatase (EC 3.1.3.4), no gene assigned.
- UDP-glucose + 1,2-Dianteisoheptadecanoyl-sn-glycerol <=> UDP + Monoglucosyl-1,2 dianteisoheptadecanoylglycerol in the cytosol. anteisoheptadecanoyl-UDP-glucosyltransferase (monoglucosyl), no gene assigned.
- UDP-glucose + Monoglucosyl-1,2 dianteisoheptadecanoylglycerol <=> UDP + Diglucosyl-1,2 dianteisoheptadecanoylglycerol in the cytosol. anteisoheptadecanoyl-UDP-glucosyltransferase (diglucosyl), no gene assigned.
- 24 CDPglycerol + Diglucosyl-1,2 dianteisoheptadecanoylglycerol <=> 24 H+ + Anteisoheptadecanoyllipoteichoic acid (n=24), linked, unsubstituted + 24 CMP in the cytosol. anteisoheptadecanoyl-lipoteichoic acid synthesis (n=24), linked, unsubstituted (EC 2.7.8.12), no gene assigned.
- 24 UDP-glucose + Anteisoheptadecanoyllipoteichoic acid (n=24), linked, unsubstituted <=> 24 UDP + Anteisoheptadecanoyllipoteichoic acid (n=24), linked, glucose substituted in the cytosol. anteisoheptadecanoyl-lipoteichoic acid synthesis (n=24), linked, glucose substituted (EC 2.4.1.52), no gene assigned.
- 24 UDP-N-acetylglucosamine + Anteisoheptadecanoyllipoteichoic acid (n=24), linked, unsubstituted <=> 24 UDP + Anteisoheptadecanoyllipoteichoic acid (n=24), linked, N-acetyl-D-glucosamine in the cytosol. anteisoheptadecanoyl-lipoteichoic acid synthesis (n=24), linked, N-acetylglucosamine substituted (EC 2.7.8.-), no gene assigned.
- 24 ATP + 24 D-Alanine + Anteisoheptadecanoyllipoteichoic acid (n=24), linked, unsubstituted => 48 H+ + 24 PPi + 24 AMP + Anteisoheptadecanoyllipoteichoic acid (n=24), linked, D-alanine substituted in the cytosol. anteisoheptadecanoyl-lipoteichoic acid synthesis (n=24), unlinked, D-alanine substituted, no gene assigned.
- H+ + NADPH + 3-oxo-cis-palm-9-eoyl-[acyl-carrier protein] <=> NADP + (R)-3-hydroxy-cis-palm-9-eoyl-[acyl-carrier protein] in the cytosol. 3-oxoacyl-[acyl-carrier-protein] reductase (n-C16:1) (EC 1.1.1.100), no gene assigned.
- 3 Fumarate + ProtoporphyrinogenIX => Protoporphyrin + 3 Succinate in the cytosol. protoporphyrinogen oxidase (anaerobic) (EC 1.3.3.4), no gene assigned.
- H2O + ribose-5-phosphate <=> Phosphate + D-Ribose in the cytosol. ribose 5-phosphate phosphatase, no gene assigned.
- 3 H+ + 2 NADPH + Malonyl-CoA + Myristoyl-CoA => H2O + CoA + 2 NADP + CO2 + Palmitoyl-CoA in the cytosol. fatty-acyl-CoA synthase (n-C16:0CoA), no gene assigned.
- 3 H+ + 2 NADPH + Malonyl-CoA + Palmitoyl-CoA => H2O + CoA + 2 NADP + CO2 + strcoa in the cytosol. fatty-acyl-CoA synthase (n-C18:0CoA), no gene assigned.
- H+ + 1-octadecanoyl-sn-glycerol 3-phosphate + strcoa => CoA + 1,2-dioctadecanoyl-sn-glycerol 3-phosphate in the cytosol. stearoyl-1-acylglycerol-3-phosphate O-acyltransferase (EC 2.3.1.51), no gene assigned.
- CTP + 1,2-dioctadecanoyl-sn-glycerol 3-phosphate => H+ + PPi + CDP-1,2-dioctadecanoylglycerol in the cytosol. CDP-diacylglycerol synthetase (n-C18:0) (EC 2.7.7.41), no gene assigned.
- Glycerol-3-phosphate + CDP-1,2-dioctadecanoylglycerol => CMP + Phosphatidylglycerophosphate dioctadecanoyl in the cytosol. Phosphatidylglycerol synthase (n-C18:0) (EC 2.7.8.5), no gene assigned.
- H2O + Phosphatidylglycerophosphate dioctadecanoyl => Phosphate + H+ + Phosphatidylglycerol dioctadecanoyl in the cytosol. phosphatidylglycerol phosphate phosphatase (n-C18:0) (EC 3.1.3.27), no gene assigned.
- L-Serine + CDP-1,2-dioctadecanoylglycerol => 2 H+ + CMP + phosphatidylserine dioctadecanoyl in the cytosol. Phosphatidylserine syntase (n-C18:0) (EC 2.7.8.8), no gene assigned.
- 2 H+ + phosphatidylserine dioctadecanoyl => CO2 + phosphatidylethanolamine dioctadecanoyl in the cytosol. Phosphatidylserine decarboxylase (n-C18:0) (EC 4.1.1.65), no gene assigned.
- H2O + 1,2-dioctadecanoyl-sn-glycerol 3-phosphate => Phosphate + H+ + 1,2-Diacyl-sn-glycerol dioctadecanoyl in the cytosol. Phosphatidate phosphatase (n-C18:0) (EC 3.1.3.4), no gene assigned.
- UDP-glucose + 1,2-Diacyl-sn-glycerol dioctadecanoyl <=> UDP + Monoglucosyl-1,2 distearoylglycerol in the cytosol. stearoyl-UDP-glucosyltransferase (monoglucosyl), no gene assigned.
- UDP-glucose + Monoglucosyl-1,2 distearoylglycerol <=> UDP + Diglucosyl-1,2 distearoylglycerol in the cytosol. stearoyl-UDP-glucosyltransferase (diglucosyl), no gene assigned.
- 24 CDPglycerol + Diglucosyl-1,2 distearoylglycerol <=> 24 H+ + Stearoyllipoteichoic acid (n=24), linked, unsubstituted + 24 CMP in the cytosol. stearoyl-lipoteichoic acid synthesis (n=24), linked, unsubstituted (EC 2.7.8.12), no gene assigned.
- 24 UDP-glucose + Stearoyllipoteichoic acid (n=24), linked, unsubstituted <=> 24 UDP + Stearoyllipoteichoic acid (n=24), linked, glucose substituted in the cytosol. stearoyl-lipoteichoic acid synthesis (n=24), linked, glucose substituted (EC 2.4.1.52), no gene assigned.
- 24 UDP-N-acetylglucosamine + Stearoyllipoteichoic acid (n=24), linked, unsubstituted <=> 24 UDP + Stearoyllipoteichoic acid (n=24), linked, N-acetyl-D-glucosamine in the cytosol. stearoyl-lipoteichoic acid synthesis (n=24), linked, N-acetylglucosamine substituted (EC 2.7.8.-), no gene assigned.
- 24 ATP + 24 D-Alanine + Stearoyllipoteichoic acid (n=24), linked, unsubstituted => 48 H+ + 24 PPi + 24 AMP + Stearoyllipoteichoic acid (n=24), linked, D-alanine substituted in the cytosol. stearoyl-lipoteichoic acid synthesis (n=24), unlinked, D-alanine substituted, no gene assigned.
- UTP + N-Acetyl-D-glucosamine1-phosphate => PPi + UDP-N-acetyl-D-galactosamine in the cytosol. UDP-N-acetylglucosamine pyrophosphorylase, no gene assigned.
- H2O + 30 UDP-glucose + 30 UDP-N-acetyl-D-galactosamine <=> 30 H+ + 30 UDP + tcam + 30 UMP in the cytosol. TECA4S, no gene assigned.
- CTP + L-Cysteine + 4-phosphopantothenate => Phosphate + H+ + CDP + (R)-4'-Phosphopantothenoyl-L-cysteine in the cytosol. phosphopantothenate-cysteine ligase, no gene assigned.
- H+ + AMP + Triphosphate <=> ADP + PPi in the cytosol. adenylate kinase (Inorganic triphosphate), no gene assigned.
- H2O + ATP + CO2 + AIR => ADP + Phosphate + 2 H+ + 5'-Phosphoribosyl-4-carboxy-5-aminoimidazole in the cytosol. phosphoribosylaminoimidazole carboxylase (ATP-dependent), no gene assigned.
- H2O + NAD + FAD + Butyryl-CoA => NADH + Acetoacetyl-CoA + FADH2 in the cytosol. fatty acid oxidation (Butanoyl-CoA ), no gene assigned.
- 45 CDPglycerol + N-Acetyl-beta-D-mannosaminyl-1,4-N-acetyl-D- glucosaminyldiphosphoundecaprenol <=> 45 H+ + 45 CMP + Prenol-45n teichoic acid in the cytosol. CDP-glycerol:poly(glycerophosphate) glycerophosphotransferase (EC 2.7.8.12), no gene assigned.
- 45 ATP + 45 D-Alanine + Prenol-45n teichoic acid => 90 H+ + 45 PPi + 45 AMP + Prenol-45n teichoic acid-alanine substituted in the cytosol. D-alanine-poly(phosphoribitol) ligase (EC 6.1.1.13), no gene assigned.
- 45 UDP-glucose + Prenol-45n teichoic acid <=> 45 UDP + Prenol-45n teichoic acid-glucose substituted in the cytosol. Poly(glycerol-phosphate) alpha-glucosyltransferase (EC 2.4.1.52), no gene assigned.
- L-Glutamine + Chorismate => H+ + Pyruvate + L-Glutamate + ABEE in the cytosol. para-aminobenzoate synthetase component II, no gene assigned.
- NADP + Precorrin 2 <=> 2 H+ + NADPH + Sirohydrochlorin in the cytosol. sirohydrochlorin dehydrogenase, no gene assigned.
- Fe2+ + Sirohydrochlorin <=> 2 H+ + Siroheme in the cytosol. sirohydrochlorin ferrochelatase, no gene assigned.
- H2O + 1,6-di-O-phosphonato-beta-D-fructofuranose => Phosphate + D-fructose-6-phosphate in the cytosol. Fructose-bisphosphatase (EC 3.1.3.11), no gene assigned.
- D-fructose-6-phosphate <=> Glyceraldehyde3-phosphate + Glycerone in the cytosol. fructose 6-phosphate aldolase, no gene assigned.
- 5-Deoxyribose-1-phosphate <=> 5-deoxy-D-ribulose-1-phosphate-c0 in the cytosol. S-methyl-5-thioribose-1-phosphate isomerase, no gene assigned.
- 5-deoxy-D-ribulose-1-phosphate-c0 <=> Acetaldehyde + Glycerone-phosphate in the cytosol. 5-deoxyribulose-1-phosphate aldolase, no gene assigned.
- 5-phosphomevalonate => H2O + trans-anhydromevalonate 5-phosphate-c0 in the cytosol. phosphomevalonate dehydratase, no gene assigned.
- H+ + trans-anhydromevalonate 5-phosphate-c0 => CO2 + Isopentenyl phosphate in the cytosol. anhydromevalonate phosphate decarboxylase (EC 4.1.1.33), no gene assigned.
- H+ + CO2 + 2 Reducedferredoxin + Succinyl-CoA <=> CoA + 2-Oxoglutarate + 2 Oxidizedferredoxin in the cytosol. 2-oxoglutarate synthase (rev) (EC 1.2.7.3), no gene assigned.
- H2O + 4 Oxidizedferredoxin + p-Cresol <=> 4 H+ + p-Hydroxybenzaldehyde + 4 Reducedferredoxin in the cytosol. 4-cresol:acceptor oxidoreductase (methyl-hydroxylating) (EC 1.17.99.1), no gene assigned.
- 2 H+ + 5-10-Methylenetetrahydrofolate + 2 Reducedferredoxin => 2 Oxidizedferredoxin + 5-Methyltetrahydrofolate in the cytosol. 5-methyltetrahydrofolate:ferredoxin oxidoreductase (EC 1.5.7.1), no gene assigned.

Genes: MGYG000320354_4_45902_43518, MGYG000320354_6_56262_53647